121114_Recon2betaRecon (opencobra/cobratoolbox): Transport, extracellular (part 9 of 11)
Organism: Homo sapiens
1550 reactions and 270 genes.

- proton [extracellular space] + acetoacetate [extracellular space] ⇌ proton [cytosol] + acetoacetate [cytosol]. acetoacetate transport via proton symport, encoded by (SLC16A1) or (SLC16A7). PMID 10510291, 11101640, 12739169, 7835905, 8476015, 9425115, 9508842, 9649795, 9786900, 9824713. originally named AACTP NCD
- acetoacetate [cytosol] + pyruvate [extracellular space] ⇌ pyruvate [cytosol] + acetoacetate [extracellular space]. Major Facilitator(MFS) TCDB:2.A.1.13.1, encoded by SLC7A6. PMID 12739169.
- acetoacetate [cytosol] + acetate [extracellular space] ⇌ acetoacetate [extracellular space] + acetate [cytosol]. Major Facilitator(MFS) TCDB:2.A.1.13.1, encoded by SLC7A9. PMID 12739169.
- proton [extracellular space] + acetate [extracellular space] ⇌ proton [cytosol] + acetate [cytosol]. acetate reversible transport via proton symport, no gene assigned. PMID 9651205.
- 2-Hydroxybutyrate [cytosol] + acetate [extracellular space] ⇌ 2-Hydroxybutyrate [extracellular space] + acetate [cytosol]. Major Facilitator(MFS) TCDB:2.A.1.13.1, encoded by SLC7A9. PMID 12739169.
- 2-Hydroxybutyrate [extracellular space] + proton [extracellular space] ⇌ proton [cytosol] + 2-Hydroxybutyrate [cytosol]. 2-hydroxybutyrate cotransport with proton, encoded by (SLC16A3) or (SLC16A7) or (SLC16A1). PMID 10510291, 11101640, 12739169, 7835905, 8476015, 9425115, 9508842, 9649795, 9786900, 9824713.
- 2-Hydroxybutyrate [extracellular space] + acetoacetate [cytosol] ⇌ 2-Hydroxybutyrate [cytosol] + acetoacetate [extracellular space]. Major Facilitator(MFS) TCDB:2.A.1.13.1, encoded by SLC7A9. PMID 12739169.
- 2-Hydroxybutyrate [cytosol] + pyruvate [extracellular space] ⇌ pyruvate [cytosol] + 2-Hydroxybutyrate [extracellular space]. Major Facilitator(MFS) TCDB:2.A.1.13.1, encoded by SLC7A9. PMID 12739169.
- 2-Hydroxybutyrate [cytosol] + formate [extracellular space] ⇌ 2-Hydroxybutyrate [extracellular space] + Formate [cytosol]. Major Facilitator(MFS) TCDB:2.A.1.13.1, encoded by SLC7A9. PMID 12739169.
- 2-Hydroxybutyrate [cytosol] + propionate [extracellular space] ⇌ 2-Hydroxybutyrate [extracellular space] + propionate [cytosol]. Major Facilitator(MFS) TCDB:2.A.1.13.1, encoded by SLC7A9. PMID 12739169.
- 2-Hydroxybutyrate [cytosol] + (S)-lactate [extracellular space] ⇌ 2-Hydroxybutyrate [extracellular space] + (S)-lactate [cytosol]. Major Facilitator(MFS) TCDB:2.A.1.13.1, encoded by SLC7A9. PMID 12739169.
- 2-Hydroxybutyrate [cytosol] + butyrate [extracellular space] ⇌ 2-Hydroxybutyrate [extracellular space] + butyrate [cytosol]. Major Facilitator(MFS) TCDB:2.A.1.13.1, encoded by SLC7A9. PMID 12739169.
- 2-Hydroxybutyrate [cytosol] + all-trans-retinoate [extracellular space] ⇌ 2-Hydroxybutyrate [extracellular space] + all-trans-retinoate [cytosol]. Major Facilitator(MFS) TCDB:2.A.1.13.1, encoded by SLC7A9. PMID 12739169.
- 2-Hydroxybutyrate [cytosol] + 2-oxoglutarate(2-) [extracellular space] ⇌ 2-Oxoglutarate [cytosol] + 2-Hydroxybutyrate [extracellular space]. Major Facilitator(MFS) TCDB:2.A.1.13.1, encoded by SLC7A9. PMID 12739169.
- 2-Hydroxybutyrate [cytosol] + (R)-3-hydroxybutyrate [extracellular space] ⇌ 2-Hydroxybutyrate [extracellular space] + (R)-3-hydroxybutyrate [cytosol]. Major Facilitator(MFS) TCDB:2.A.1.13.1, encoded by SLC7A9. PMID 12739169.
- proton [extracellular space] + (R)-3-hydroxybutyrate [extracellular space] ⇌ proton [cytosol] + (R)-3-hydroxybutyrate [cytosol]. (R)-3-Hydroxybutanoate transport via H+ symport, no gene assigned. PMID 1408469, 16380372.
- (R)-3-hydroxybutyrate [cytosol] + pyruvate [extracellular space] ⇌ pyruvate [cytosol] + (R)-3-hydroxybutyrate [extracellular space]. Major Facilitator(MFS) TCDB:2.A.1.13.1, encoded by SLC7A9. PMID 12739169.
- 2-oxoglutarate(2-) [extracellular space] + (R)-3-hydroxybutyrate [cytosol] ⇌ 2-Oxoglutarate [cytosol] + (R)-3-hydroxybutyrate [extracellular space]. Major Facilitator(MFS) TCDB:2.A.1.13.1, encoded by SLC7A9. PMID 12739169.
- 3 Sodium [extracellular space] + 2-oxoglutarate(2-) [extracellular space] ⇌ 2-Oxoglutarate [cytosol] + 3 Sodium [cytosol]. AKG transport via sodium symport, encoded by (SLC13A3) or (SLC13A3). PMID 10099705, 10794676.
- 2-Oxoglutarate [cytosol] + pyruvate [extracellular space] ⇌ pyruvate [cytosol] + 2-oxoglutarate(2-) [extracellular space]. Major Facilitator(MFS) TCDB:2.A.1.13.1, encoded by SLC7A9. PMID 12739169.
- Sodium [extracellular space] + 2-oxoglutarate(2-) [extracellular space] → 2-Oxoglutarate [cytosol] + Sodium [cytosol]. TCDB:2.A.29.2.4 TCDB:2.A.29.16.1, no gene assigned. PMID 11287335, 11327718.
- acetate [cytosol] + 2-oxoglutarate(2-) [extracellular space] ⇌ 2-Oxoglutarate [cytosol] + acetate [extracellular space]. Major Facilitator(MFS) TCDB:2.A.1.13.1, encoded by SLC7A9. PMID 12739169.
- Sodium [extracellular space] + acetate [extracellular space] → Sodium [cytosol] + acetate [cytosol]. Active transport, no gene assigned. PMID 12107270, 12739169, 12829793, 17245649, 18375207, 8476015, 8557697, 9786900.
- acetate [cytosol] + pyruvate [extracellular space] ⇌ pyruvate [cytosol] + acetate [extracellular space]. Major Facilitator(MFS) TCDB:2.A.1.13.1, encoded by SLC7A9. PMID 12739169.
- acetate [extracellular space] + Formate [cytosol] ⇌ acetate [cytosol] + formate [extracellular space]. Major Facilitator(MFS) TCDB:2.A.1.13.1, encoded by SLC7A9. PMID 12739169.
- propionate [cytosol] + acetate [extracellular space] ⇌ acetate [cytosol] + propionate [extracellular space]. Major Facilitator(MFS) TCDB:2.A.1.13.1, encoded by SLC7A9. PMID 12739169.
- acetate [extracellular space] + (S)-lactate [cytosol] ⇌ acetate [cytosol] + (S)-lactate [extracellular space]. Major Facilitator(MFS) TCDB:2.A.1.13.1, encoded by SLC7A9. PMID 12739169.
- acetate [extracellular space] + butyrate [cytosol] ⇌ acetate [cytosol] + butyrate [extracellular space]. Major Facilitator(MFS) TCDB:2.A.1.13.1, encoded by SLC7A9. PMID 12739169.
- acetate [extracellular space] + all-trans-retinoate [cytosol] ⇌ acetate [cytosol] + all-trans-retinoate [extracellular space]. Major Facilitator(MFS) TCDB:2.A.1.13.1, encoded by SLC7A9. PMID 12739169.
- acetate [extracellular space] + (R)-3-hydroxybutyrate [cytosol] ⇌ acetate [cytosol] + (R)-3-hydroxybutyrate [extracellular space]. Major Facilitator(MFS) TCDB:2.A.1.13.1, encoded by SLC7A9. PMID 12739169.
- (R)-3-hydroxybutyrate [cytosol] + formate [extracellular space] ⇌ (R)-3-hydroxybutyrate [extracellular space] + Formate [cytosol]. Major Facilitator(MFS) TCDB:2.A.1.13.1, encoded by SLC7A9. PMID 12739169.
- (R)-3-hydroxybutyrate [cytosol] + propionate [extracellular space] ⇌ propionate [cytosol] + (R)-3-hydroxybutyrate [extracellular space]. Major Facilitator(MFS) TCDB:2.A.1.13.1, encoded by SLC7A9. PMID 12739169.
- acetoacetate [extracellular space] + (R)-3-hydroxybutyrate [cytosol] ⇌ acetoacetate [cytosol] + (R)-3-hydroxybutyrate [extracellular space]. Major Facilitator(MFS) TCDB:2.A.1.13.1, encoded by SLC7A9. PMID 12739169.
- acetoacetate [cytosol] + propionate [extracellular space] ⇌ acetoacetate [extracellular space] + propionate [cytosol]. Major Facilitator(MFS) TCDB:2.A.1.13.1, encoded by SLC7A9. PMID 12739169.
- acetoacetate [cytosol] + (S)-lactate [extracellular space] ⇌ acetoacetate [extracellular space] + (S)-lactate [cytosol]. Major Facilitator(MFS) TCDB:2.A.1.13.1, encoded by SLC7A9. PMID 12739169.
- acetoacetate [cytosol] + all-trans-retinoate [extracellular space] ⇌ acetoacetate [extracellular space] + all-trans-retinoate [cytosol]. Major Facilitator(MFS) TCDB:2.A.1.13.1, encoded by SLC7A9. PMID 12739169.
- acetoacetate [cytosol] + 2-oxoglutarate(2-) [extracellular space] ⇌ 2-Oxoglutarate [cytosol] + acetoacetate [extracellular space]. Major Facilitator(MFS) TCDB:2.A.1.13.1, encoded by SLC7A9. PMID 12739169.
- acetoacetate [extracellular space] + butyrate [cytosol] ⇌ acetoacetate [cytosol] + butyrate [extracellular space]. Major Facilitator(MFS) TCDB:2.A.1.13.1, encoded by SLC7A9. PMID 12739169.
- proton [extracellular space] + butyrate [extracellular space] ⇌ proton [cytosol] + butyrate [cytosol]. Butyrate transport via proton symport, reversible, encoded by SLC16A1. PMID 10510291, 11827462, 12739169, 7835905, 8476015, 9508842, 9649795, 9824713.
- butyrate [cytosol] + pyruvate [extracellular space] ⇌ pyruvate [cytosol] + butyrate [extracellular space]. Major Facilitator(MFS) TCDB:2.A.1.13.1, encoded by SLC7A9. PMID 12739169.
- 2-oxoglutarate(2-) [extracellular space] + butyrate [cytosol] ⇌ 2-Oxoglutarate [cytosol] + butyrate [extracellular space]. Major Facilitator(MFS) TCDB:2.A.1.13.1, encoded by SLC7A9. PMID 12739169.
- 2-oxoglutarate(2-) [extracellular space] + Formate [cytosol] ⇌ 2-Oxoglutarate [cytosol] + formate [extracellular space]. Major Facilitator(MFS) TCDB:2.A.1.13.1, encoded by SLC7A9. PMID 12739169.
- propionate [cytosol] + 2-oxoglutarate(2-) [extracellular space] ⇌ 2-Oxoglutarate [cytosol] + propionate [extracellular space]. Major Facilitator(MFS) TCDB:2.A.1.13.1, encoded by SLC7A9. PMID 12739169.
- 2-oxoglutarate(2-) [extracellular space] + (S)-lactate [cytosol] ⇌ 2-Oxoglutarate [cytosol] + (S)-lactate [extracellular space]. Major Facilitator(MFS) TCDB:2.A.1.13.1, encoded by SLC7A9. PMID 12739169.
- 2-oxoglutarate(2-) [extracellular space] + all-trans-retinoate [cytosol] ⇌ 2-Oxoglutarate [cytosol] + all-trans-retinoate [extracellular space]. Major Facilitator(MFS) TCDB:2.A.1.13.1, encoded by SLC7A9. PMID 12739169.
- all-trans-retinoate [cytosol] ⇌ all-trans-retinoate [extracellular space]. retinoic acid transport, no gene assigned. PMID 8630327.
- pyruvate [extracellular space] + all-trans-retinoate [cytosol] ⇌ pyruvate [cytosol] + all-trans-retinoate [extracellular space]. Major Facilitator(MFS) TCDB:2.A.1.13.1, encoded by SLC7A9. PMID 12739169.
- proton [extracellular space] + pyruvate [extracellular space] ⇌ proton [cytosol] + pyruvate [cytosol]. pyruvate reversible transport via proton symport, encoded by (SLC16A3) or (SLC16A7) or (SLC16A1). PMID 10510291, 11101640, 12739169, 7835905, 8476015, 9425115, 9508842, 9649795, 9786900, 9824713.
- Formate [cytosol] + pyruvate [extracellular space] ⇌ pyruvate [cytosol] + formate [extracellular space]. Major Facilitator(MFS) TCDB:2.A.1.13.1, encoded by SLC7A9. PMID 12739169.
- propionate [cytosol] + formate [extracellular space] ⇌ Formate [cytosol] + propionate [extracellular space]. Major Facilitator(MFS) TCDB:2.A.1.13.1, encoded by SLC7A9. PMID 12739169.
- formate [extracellular space] + (S)-lactate [cytosol] ⇌ Formate [cytosol] + (S)-lactate [extracellular space]. Major Facilitator(MFS) TCDB:2.A.1.13.1, encoded by SLC7A9. PMID 12739169.
- butyrate [cytosol] + formate [extracellular space] ⇌ butyrate [extracellular space] + Formate [cytosol]. Major Facilitator(MFS) TCDB:2.A.1.13.1, encoded by SLC7A9. PMID 12739169.
- butyrate [cytosol] + propionate [extracellular space] ⇌ propionate [cytosol] + butyrate [extracellular space]. Major Facilitator(MFS) TCDB:2.A.1.13.1, encoded by SLC7A9. PMID 12739169.
- butyrate [cytosol] + (S)-lactate [extracellular space] ⇌ butyrate [extracellular space] + (S)-lactate [cytosol]. Major Facilitator(MFS) TCDB:2.A.1.13.1, encoded by SLC7A9. PMID 12739169.
- butyrate [extracellular space] + all-trans-retinoate [cytosol] ⇌ butyrate [cytosol] + all-trans-retinoate [extracellular space]. Major Facilitator(MFS) TCDB:2.A.1.13.1, encoded by SLC7A9. PMID 12739169.
- (R)-3-hydroxybutyrate [cytosol] + butyrate [extracellular space] ⇌ (R)-3-hydroxybutyrate [extracellular space] + butyrate [cytosol]. Major Facilitator(MFS) TCDB:2.A.1.13.1, encoded by SLC7A9. PMID 12739169.
- (R)-3-hydroxybutyrate [cytosol] + (S)-lactate [extracellular space] ⇌ (R)-3-hydroxybutyrate [extracellular space] + (S)-lactate [cytosol]. Major Facilitator(MFS) TCDB:2.A.1.13.1, encoded by SLC7A9. PMID 12739169.
- (R)-3-hydroxybutyrate [cytosol] + all-trans-retinoate [extracellular space] ⇌ (R)-3-hydroxybutyrate [extracellular space] + all-trans-retinoate [cytosol]. Major Facilitator(MFS) TCDB:2.A.1.13.1, encoded by SLC7A9. PMID 12739169.
- formate [extracellular space] + all-trans-retinoate [cytosol] ⇌ Formate [cytosol] + all-trans-retinoate [extracellular space]. Major Facilitator(MFS) TCDB:2.A.1.13.1, encoded by SLC7A9. PMID 12739169.
- propionate [extracellular space] + all-trans-retinoate [cytosol] ⇌ propionate [cytosol] + all-trans-retinoate [extracellular space]. Major Facilitator(MFS) TCDB:2.A.1.13.1, encoded by SLC7A9. PMID 12739169.
- propionate [cytosol] + pyruvate [extracellular space] ⇌ pyruvate [cytosol] + propionate [extracellular space]. Major Facilitator(MFS) TCDB:2.A.1.13.1, encoded by SLC7A9. PMID 12739169.
- propionate [extracellular space] → propionate [cytosol]. Propionate transport, diffusion, no gene assigned. PMID 8135845.
- propionate [extracellular space] + (S)-lactate [cytosol] ⇌ propionate [cytosol] + (S)-lactate [extracellular space]. Major Facilitator(MFS) TCDB:2.A.1.13.1, encoded by SLC7A9. PMID 12739169.
- proton [extracellular space] + (S)-lactate [extracellular space] ⇌ proton [cytosol] + (S)-lactate [cytosol]. L-lactate reversible transport via proton symport, encoded by (SLC16A7) or (SLC16A8) or (SLC16A1) or (SLC16A3). PMID 10493836, 10510291, 11101640, 11827462, 12739169, 7835905, 8476015, 9425115, 9508842, 9649795, 9786900, 9824713.
- Sodium [extracellular space] + (S)-lactate [extracellular space] ⇌ Sodium [cytosol] + (S)-lactate [cytosol]. L-lactate reversible transport via sodium symport, no gene assigned. PMID 8476015, 9425115.
- pyruvate [extracellular space] + (S)-lactate [cytosol] ⇌ pyruvate [cytosol] + (S)-lactate [extracellular space]. Major Facilitator(MFS) TCDB:2.A.1.13.1, encoded by SLC7A9. PMID 12739169.
- (S)-lactate [extracellular space] + all-trans-retinoate [cytosol] ⇌ all-trans-retinoate [extracellular space] + (S)-lactate [cytosol]. Major Facilitator(MFS) TCDB:2.A.1.13.1, encoded by SLC7A9. PMID 12739169.
- prostaglandin F2alpha(1-) [extracellular space] ⇌ prostaglandin F2alpha(1-) [cytosol]. prostaglandin uniport, encoded by (SLC22A2) or (SLC22A2) or (SLC22A1). PMID 12827517, 12883891, 9187257. electrogenic, Na indepdendent & rev NJ
- bis(beta-glucosyluronate)bilirubin [extracellular space] ⇌ bis(beta-glucosyluronate)bilirubin [cytosol]. Organic anion transporter 5 Utilized transport, no gene assigned. PMID 11023036, 12739169, 12856180, 12883891, 1554704, 18021224, 4553030, 793184, 8725559, 8781017.
- 3beta-hydroxyandrost-5-en-17-one 3-sulfate(1-) [extracellular space] ⇌ 3beta-hydroxyandrost-5-en-17-one 3-sulfate(1-) [cytosol]. Organic anion transporter 5 Utilized transport, no gene assigned. PMID 11023036, 12739169, 12856180, 12883891, 1554704, 18021224, 4553030, 793184, 8725559, 8781017.
- Digalactosylceramidesulfate [cytosol] ⇌ Digalactosylceramidesulfate [extracellular space]. digalsgalside hs transport, no gene assigned. PMID 8206147. unknown mechanism for transport - intracellular transport occurs, most details are unknown - see for example Varki glycobiology text or numerous reviews (PMID: 8206147) - extracellular transport is also made available since metabolites can get to outer plasma membrane NJ
- Deoxyinosine [extracellular space] ⇌ Deoxyinosine [cytosol]. deoxyinosine transport via diffusion, no gene assigned. PMID 10899995.
- proton [extracellular space] + (R)-lactate [extracellular space] ⇌ proton [cytosol] + (R)-lactate [cytosol]. D-lactate transport via proton symport, encoded by (SLC16A7) or (SLC16A8) or (SLC16A1) or (SLC16A3). PMID 10493836, 10510291, 11101640, 12739169, 7835905, 8476015, 9425115, 9508842, 9649795, 9786900, 9824713.
- demethylated antipyrine [extracellular space] ⇌ demethylated antipyrine [cytosol]. xenobiotic transport, no gene assigned. unknown mechanism, related cyp P450 metabolism reactions NJ
- 2,6 dimethylheptanoyl carnitine [cytosol] ⇌ 2,6 dimethylheptanoyl carnitine [extracellular space]. 2,6 dimethylheptanoyl carnitine transport, no gene assigned. PMID 9299016, 9819701. unknown mechanism for transport -see PMID 9299016, identifies 2,6-dimethylheptanoyl carnitine in the urine! NJ
- dopamine 3-O-sulfate [cytosol] → dopamine 3-O-sulfate [extracellular space]. Dopamine 3-0-sulfate transport (diffusion), no gene assigned. SAB excretion of dopamine sulfate
- 2-deoxy-D-ribose [extracellular space] ⇌ 2-deoxy-D-ribose [cytosol]. deoxyribose transport via diffusion, no gene assigned. PMID 9693094.
- Deoxyuridine [extracellular space] ⇌ Deoxyuridine [cytosol]. deoxyuridine transport via diffusion, no gene assigned. PMID 10899995.
- aflatoxin B1 exo-8,9-epoxide [extracellular space] ⇌ aflatoxin B1 exo-8,9-epoxide [cytosol]. xenobiotic transport, no gene assigned. unknown mechanism, related cyp P450 metabolism reactions NJ
- hydroxylated ebastine [extracellular space] ⇌ hydroxylated ebastine [cytosol]. xenobiotic transport, no gene assigned. unknown mechanism, related cyp P450 metabolism reactions NJ
- Ebastine c [extracellular space] ⇌ Ebastine c [cytosol]. xenobiotic transport, no gene assigned. unknown mechanism, related cyp P450 metabolism reactions NJ
- eicosatetranoic acid [extracellular space] ⇌ eicosatetranoic acid [cytosol]. fatty acid transport via diffusion, no gene assigned. PMID 11788354, 12864740.
- Estradiol c [extracellular space] ⇌ Estradiol c [cytosol]. estradiol transport, no gene assigned.
- H2O [cytosol] + ATP(4-) [cytosol] + 16-Glucuronide-estriol [cytosol] → ADP [cytosol] + proton [cytosol] + hydrogenphosphate [cytosol] + 16-Glucuronide-estriol [extracellular space]. glucuronidated compound transport, encoded by ABCC1. for MDR transport mechanism NJ
- H2O [cytosol] + ATP(4-) [cytosol] + estrone 3-glucosiduronic acid [cytosol] → ADP [cytosol] + proton [cytosol] + hydrogenphosphate [cytosol] + estrone 3-glucosiduronic acid [extracellular space]. ABC transporter, encoded by (ABCC3) or (ABCC3) or (ABCC3). PMID 11850532, 9738950, 9813153. for bile acid secretion into bile NJ
- 2 Sodium [extracellular space] + estrone 3-sulfate(1-) [extracellular space] → 2 Sodium [cytosol] + estrone 3-sulfate(1-) [cytosol]. estrone-3-sulfate transport via sodium cotransport, encoded by SLC10A1. PMID 12851823, 8132774. electrogenic uptake NJ
- ethanol [extracellular space] ⇌ ethanol [cytosol]. ethanol reversible transport, no gene assigned.
- Fe2+ [extracellular space] → Fe2+ [cytosol]. iron (II) transport, no gene assigned. PMID 12440707.
- H2O [cytosol] + Folate [extracellular space] ⇌ H2O [extracellular space] + Folate [cytosol]. folate transport via anion exchange, encoded by (SLC19A1) or (SLC19A1). PMID 11375437, 14770311.
- Folate [extracellular space] + hydroxide ion [cytosol] ⇌ Folate [cytosol] + hydroxide ion [extracellular space]. folate transport via anion exchange, no gene assigned.
- 5-Methyltetrahydrofolate [extracellular space] + hydroxide ion [cytosol] ⇌ 5-Methyltetrahydrofolate [cytosol] + hydroxide ion [extracellular space]. 5-methyltetrahydrofolate transport via anion exchange, no gene assigned.
- 5-Methyltetrahydrofolate [extracellular space] ⇌ 5-Methyltetrahydrofolate [cytosol]. 5-Methyltetrahydrofolate transport via receptor binding and protolysis, encoded by (FOLR1) or (FOLR1) or (FOLR1) or (FOLR1) or (FOLR3) or (FOLR1) or (FOLR1). PMID 15094208.
- H2O [cytosol] + 5-Methyltetrahydrofolate [extracellular space] ⇌ H2O [extracellular space] + 5-Methyltetrahydrofolate [cytosol]. 5-methyltetrahydrofolate transport via anion exchange, encoded by (SLC19A1) or (SLC19A1). PMID 11375437, 14770311.
- 5-Methyltetrahydrofolate [cytosol] → 5-Methyltetrahydrofolate [extracellular space]. transport of THF into the protal blood, no gene assigned. 5-methylfolate is found in the portal circulation, so this reaction was added as folate exit from the enterocytes. The transport is carrier proteen mediated, Na+ independant and electro-neutral.
- D-Fructose [extracellular space] ⇌ D-Fructose [cytosol]. D-fructose transport in via uniport, encoded by (SLC2A8) or (SLC2A2) or (SLC2A7) or (SLC2A5) or (SLC2A11). PMID 10821868, 10860996, 11583593, 11780753, 11882499, 12135767, 12750891, 15033637, 1634504, 1695905, 1701966, 2182619, 3399500, 8419132, 9770484.
- Sodium [extracellular space] + D-Fructose [extracellular space] ⇌ Sodium [cytosol] + D-Fructose [cytosol]. D-fructose transport  via sodium cotransport, encoded by SLC5A9. PMID 12748858, 15607332.
- III3Fuc-nLc6Cer [extracellular space] ⇌ III3Fuc-nLc6Cer [cytosol]. blood group intracellular transport, no gene assigned. unknown mechanism, however these blood groups need to make it to the extracellular surface of cells NJ
- Lea glycolipid [extracellular space] ⇌ Lea glycolipid [cytosol]. blood group intracellular transport, no gene assigned. unknown mechanism, however these blood groups need to make it to the extracellular surface of cells NJ
- (Gal)2 (GalNAc)1 (Glc)1 (GlcNAc)1 (LFuc)2 (Cer)1 [extracellular space] ⇌ (Gal)2 (GalNAc)1 (Glc)1 (GlcNAc)1 (LFuc)2 (Cer)1 [cytosol]. blood group intracellular transport, no gene assigned. unknown mechanism, however these blood groups need to make it to the extracellular surface of cells NJ
- IV3-a-NeuAc,III3-a-Fuc-nLc4Cer [extracellular space] ⇌ IV3-a-NeuAc,III3-a-Fuc-nLc4Cer [cytosol]. blood group intracellular transport, no gene assigned. unknown mechanism, however these blood groups need to make it to the extracellular surface of cells NJ
- IV3-a-Neu5Ac,III4-a-Fuc-Lc4Cer [extracellular space] ⇌ IV3-a-Neu5Ac,III4-a-Fuc-Lc4Cer [cytosol]. blood group intracellular transport, no gene assigned. unknown mechanism, however these blood groups need to make it to the extracellular surface of cells NJ
- Ley glycolipid [extracellular space] ⇌ Ley glycolipid [cytosol]. blood group intracellular transport, no gene assigned. unknown mechanism, however these blood groups need to make it to the extracellular surface of cells NJ
- V3Fuc,III3Fuc-nLc6Cer [extracellular space] ⇌ V3Fuc,III3Fuc-nLc6Cer [cytosol]. blood group intracellular transport, no gene assigned. unknown mechanism, however these blood groups need to make it to the extracellular surface of cells NJ
- (Gal)4 (Glc)1 (GlcNAc)3 (LFuc)3 (Cer)1 [extracellular space] ⇌ (Gal)4 (Glc)1 (GlcNAc)3 (LFuc)3 (Cer)1 [cytosol]. blood group intracellular transport, no gene assigned. unknown mechanism, however these blood groups need to make it to the extracellular surface of cells NJ
- (Gal)3 (Glc)1 (GlcNAc)2 (LFuc)3 (Cer)1 [extracellular space] ⇌ (Gal)3 (Glc)1 (GlcNAc)2 (LFuc)3 (Cer)1 [cytosol]. blood group intracellular transport, no gene assigned. unknown mechanism, however these blood groups need to make it to the extracellular surface of cells NJ
- Leb glycolipid [extracellular space] ⇌ Leb glycolipid [cytosol]. blood group intracellular transport, no gene assigned. unknown mechanism, however these blood groups need to make it to the extracellular surface of cells NJ
- Lacto-N-fucopentaosyl III ceramide [extracellular space] ⇌ Lacto-N-fucopentaosyl III ceramide [cytosol]. blood group intracellular transport, no gene assigned. unknown mechanism, however these blood groups need to make it to the extracellular surface of cells NJ
- (Gal)3 (Glc)1 (GlcNAc)1 (LFuc)2 (Cer)1 [extracellular space] ⇌ (Gal)3 (Glc)1 (GlcNAc)1 (LFuc)2 (Cer)1 [cytosol]. blood group intracellular transport, no gene assigned. unknown mechanism, however these blood groups need to make it to the extracellular surface of cells NJ
- fucosyl galactosylgloboside [cytosol] ⇌ fucosyl galactosylgloboside [extracellular space]. fucgalgbside hs transport, no gene assigned. PMID 8206147. unknown mechanism for transport - intracellular transport occurs, most details are unknown - see for example Varki glycobiology text or numerous reviews (PMID: 8206147) - extracellular transport is also made available since metabolites can get to outer plasma membrane NJ
- Gal-GlcNAc-Gal globoside [cytosol] ⇌ Gal-GlcNAc-Gal globoside [extracellular space]. galacglcgalgbside hs transport, no gene assigned. PMID 8206147. unknown mechanism for transport - intracellular transport occurs, most details are unknown - see for example Varki glycobiology text or numerous reviews (PMID: 8206147) - extracellular transport is also made available since metabolites can get to outer plasma membrane NJ
- (Gal)3 (Glc)1 (GlcNAc)1 (LFuc)1 (Cer)1 [extracellular space] ⇌ (Gal)3 (Glc)1 (GlcNAc)1 (LFuc)1 (Cer)1 [cytosol]. blood group intracellular transport, no gene assigned. unknown mechanism, however these blood groups need to make it to the extracellular surface of cells NJ
- (Gal)4 (Glc)1 (GlcNAc)2 (LFuc)1 (Cer)1 [extracellular space] ⇌ (Gal)4 (Glc)1 (GlcNAc)2 (LFuc)1 (Cer)1 [cytosol]. blood group intracellular transport, no gene assigned. unknown mechanism, however these blood groups need to make it to the extracellular surface of cells NJ
- (Gal)6 (Glc)1 (GlcNAc)3 (LFuc)2 (Cer)1 [extracellular space] ⇌ (Gal)6 (Glc)1 (GlcNAc)3 (LFuc)2 (Cer)1 [cytosol]. blood group intracellular transport, no gene assigned. unknown mechanism, however these blood groups need to make it to the extracellular surface of cells NJ
- Gal-Gal-Gal-Gal-Gal-Glc-Cer [cytosol] ⇌ Gal-Gal-Gal-Gal-Gal-Glc-Cer [extracellular space]. galgalgalthcrm hs transport, no gene assigned. PMID 8206147. unknown mechanism for transport - intracellular transport occurs, most details are unknown - see for example Varki glycobiology text or numerous reviews (PMID: 8206147) - extracellular transport is also made available since metabolites can get to outer plasma membrane NJ
- D-Galactose [extracellular space] ⇌ D-Galactose [cytosol]. galactose transport (uniport), encoded by (SLC2A8) or (SLC2A1) or (SLC2A3) or (SLC2A2) or (SLC2A10). PMID 10421229, 10821868, 10860996, 11247674, 11592815, 11882499, 12135767, 12750891, 1701966, 2182619, 3103217, 3170580, 3399500, 3839598, 7926364, 8504756, 9230074, 9770484.
- 2 proton [extracellular space] + D-Galactose [extracellular space] ⇌ 2 proton [cytosol] + D-Galactose [cytosol]. D-galactose transport  via proton symport, encoded by SLC5A1. PMID 11024018, 11034615, 12748858, 2490366, 8063771.
- Sodium [extracellular space] + D-Galactose [extracellular space] ⇌ Sodium [cytosol] + D-Galactose [cytosol]. galactose transport via sodium symport, encoded by SLC5A9. PMID 12748858, 15607332.
- D-Glucosamine [extracellular space] ⇌ D-Glucosamine [cytosol]. glucosamine transport (uniport), encoded by (SLC2A1) or (SLC2A4) or (SLC2A2). PMID 11882499, 12135767, 12750891, 1701966, 2182619, 2656669, 3103217, 3399500, 3839598, 7926364, 9770484.
- globoside [cytosol] ⇌ globoside [extracellular space]. globoside transport, no gene assigned. unknown mechanism for transport - not known if it is energy dependent or not, recycling and IC transport is important to get it to other areas of the cell (e.g. plasma membrane) - The goal of this transporter is to get globoside to the EC plasma membrane NJ
- GD1beta [cytosol] ⇌ GD1beta [extracellular space]. gd1b2 hs transport, no gene assigned. PMID 8206147. unknown mechanism for transport - intracellular transport occurs, most details are unknown - see for example Varki glycobiology text or numerous reviews (PMID: 8206147) - extracellular transport is also made available since metabolites can get to outer plasma membrane NJ
- GD1c [cytosol] ⇌ GD1c [extracellular space]. gd1c hs  transport, no gene assigned. PMID 8206147. unknown mechanism for transport - intracellular transport occurs, most details are unknown - see for example Varki glycobiology text or numerous reviews (PMID: 8206147) - extracellular transport is also made available since metabolites can get to outer plasma membrane NJ
- D-glucose [endoplasmic reticulum] → D-glucose [extracellular space]. glucose transport via membrane vesicle, no gene assigned. PMID 11882499.
- D-glucose [extracellular space] ⇌ D-glucose [cytosol]. glucose transport (uniport), encoded by (SLC2A11) or (SLC2A4) or (SLC2A9) or (SLC2A12) or (SLC2A1) or (SLC2A6) or (SLC2A8) or (SLC2A2) or (SLC2A7) or (SLC2A9) or (SLC2A14) or (SLC2A3) or (SLC2A10). PMID 10421229, 10821868, 10860667, 10860996, 10970791, 11247674, 11583593, 11592815, 11780753, 11832379, 11882499, 12135767, 12483288, 12504846, 12750891, 12914765, 14739288, 15033637, 1701966, 2182619, 2656669, 3103217, 3170580, 3399500, 3839598, 7926364, 8504756, 9230074, 9770484.
- 2 proton [extracellular space] + D-glucose [extracellular space] ⇌ 2 proton [cytosol] + D-glucose [cytosol]. D-glucose transport in via proton symport, encoded by SLC5A1. PMID 11024018, 11034615, 12748858, 2490366, 8063771.
- Sodium [extracellular space] + D-glucose [extracellular space] ⇌ Sodium [cytosol] + D-glucose [cytosol]. glucose transport via sodium symport, encoded by (SLC5A9) or (SLC5A12) or (SLC5A3) or (SLC5A10) or (SLC5A2). PMID 11133510, 12436245, 12748858, 1372904, 1415574, 15546855, 7537337, 7789985, 8282810.
- D-glucose [cytosol] → D-glucose [extracellular space]. Transport of glucose into the portal blood, encoded by SLC2A2. PMID 17786952. GLUT-2 can also move to the apical surface and aid in glucose import into the cell under fully fed state (PMID: 17786952)
- H2O [cytosol] + ATP(4-) [cytosol] + 2 Sodium [extracellular space] + D-glucose [extracellular space] → ADP [cytosol] + proton [cytosol] + hydrogenphosphate [cytosol] + 2 Sodium [cytosol] + D-glucose [cytosol]. transport of D-glucose from extracellular space to cytosol of mucosal cells in small intestine, encoded by SLC5A1. PMID 20522896, 14642859, 17468205, 7730974. SGLT-1 can also transport sugars coupled with H+ instead of Na+, under conditions of decreased extra-cellular ph. However, the affinity for glucose decreases with H+ coupled transport. (PMID: 17468205). The transport system is energized by Na/K ATPase activity (PMID: 7730974, Journal of animal science (2001) volume 79, (E suppl) E59:E72). Reversible transport for SGLT-1 has been suggested in a 6-state model in PMCID: PMC3000923.
- 2 Sodium [extracellular space] + glycine betaine [extracellular space] ⇌ 2 Sodium [cytosol] + glycine betaine [cytosol]. Betaine transport (sodium symport) (2:1), encoded by SLC6A12. PMID 12719981.
- (S)-Glycerate [cytosol] → (S)-Glycerate [extracellular space]. L-glycerate export, no gene assigned. PMID 9604805.
- GP1c alpha [cytosol] ⇌ GP1c alpha [extracellular space]. gp1calpha hs transport, no gene assigned. PMID 8206147. unknown mechanism for transport - intracellular transport occurs, most details are unknown - see for example Varki glycobiology text or numerous reviews (PMID: 8206147) - extracellular transport is also made available since metabolites can get to outer plasma membrane NJ
- GP1c [cytosol] ⇌ GP1c [extracellular space]. gp1c hs transport, no gene assigned. PMID 8206147. unknown mechanism for transport - intracellular transport occurs, most details are unknown - see for example Varki glycobiology text or numerous reviews (PMID: 8206147) - extracellular transport is also made available since metabolites can get to outer plasma membrane NJ
- GQ1balpha [cytosol] ⇌ GQ1balpha [extracellular space]. gq1balpha hs transport, no gene assigned. PMID 8206147. unknown mechanism for transport - intracellular transport occurs, most details are unknown - see for example Varki glycobiology text or numerous reviews (PMID: 8206147) - extracellular transport is also made available since metabolites can get to outer plasma membrane NJ
- GQ1b [cytosol] ⇌ GQ1b [extracellular space]. gq1b hs transport, no gene assigned. PMID 8206147. unknown mechanism for transport - intracellular transport occurs, most details are unknown - see for example Varki glycobiology text or numerous reviews (PMID: 8206147) - extracellular transport is also made available since metabolites can get to outer plasma membrane NJ
- Guanosine [extracellular space] ⇌ Guanosine [cytosol]. guanosine facilated transport in cytosol, encoded by (SLC29A2) or (SLC29A1). PMID 10722669, 12838422.
- Sodium [extracellular space] + Guanosine [extracellular space] → Sodium [cytosol] + Guanosine [cytosol]. guanosine transport in via sodium symport, encoded by (SLC28A2) or (SLC28A3). PMID 12856181.
- GT1a [cytosol] ⇌ GT1a [extracellular space]. gt1a hs transport, no gene assigned. PMID 8206147. unknown mechanism for transport - intracellular transport occurs, most details are unknown - see for example Varki glycobiology text or numerous reviews (PMID: 8206147) - extracellular transport is also made available since metabolites can get to outer plasma membrane NJ
- guanine [extracellular space] ⇌ Guanine [cytosol]. Guanine transport, encoded by SLC29A2. PMID 12006583, 12838422.
- hydrogen peroxide [extracellular space] ⇌ Hydrogen peroxide [cytosol]. hydrogen peroxide transport via diffusion, no gene assigned. PMID 2989289.
- H2O [extracellular space] ⇌ H2O [cytosol]. H2O transport via diffusion, encoded by SLC5A1. PMID 11024018, 11034615, 12748858, 2490366, 8063771. renamed from H20t5 to H2Ot NCD
- umbelliferone [extracellular space] ⇌ umbelliferone [cytosol]. xenobiotic transport, no gene assigned. unknown mechanism, related cyp P450 metabolism reactions NJ
- 4,17 dihydroxy estradiol [cytosol] ⇌ 4,17 dihydroxy estradiol [extracellular space]. hydroxylated estrogen derivative transport, no gene assigned. unknown mechanism, hydroxylated (inactivated) estrogen derivative needs to be exported NJ
- cerotate [extracellular space] ⇌ cerotate [cytosol]. fatty acid transport via diffusion, no gene assigned. PMID 11788354, 12864740.
- 4-hydroxyphenylacetate [cytosol] ⇌ 4-hydroxyphenylacetate [extracellular space]. hydroxyphenylacetate transport via diffusion, no gene assigned. PMID 3753983.
- margarate [extracellular space] ⇌ margarate [cytosol]. fatty acid transport via diffusion, no gene assigned.
- heparan sulfate proteoglycan [Golgi apparatus] → heparan sulfate proteoglycan [extracellular space]. heparan sulfate transport, golgi to extracellular, no gene assigned.
- 6 alpha hydroxy taxol/ 6 alpha hydroxy paclitaxel [extracellular space] ⇌ 6 alpha hydroxy taxol/ 6 alpha hydroxy paclitaxel [cytosol]. xenobiotic transport, no gene assigned. unknown mechanism, related cyp P450 metabolism reactions NJ
- hypoxanthine [extracellular space] ⇌ Hypoxanthine [cytosol]. Hypoxanthine transport, encoded by SLC29A2. PMID 12006583, 12838422.
- Inosine [extracellular space] ⇌ Inosine [cytosol]. Inosine transport (diffusion), encoded by (SLC29A2) or (SLC29A1). PMID 10722669, 12838422.
- Sodium [extracellular space] + Inosine [extracellular space] → Sodium [cytosol] + Inosine [cytosol]. inosine transport in via sodium symport, encoded by (SLC28A2) or (SLC28A3). PMID 12856181.
- proton [extracellular space] + myo-inositol [extracellular space] ⇌ proton [cytosol] + myo-inositol [cytosol]. inositol transport in via proton symport, encoded by SLC2A13. PMID 11500374, 12750891.
- Sodium [extracellular space] + myo-inositol [extracellular space] ⇌ Sodium [cytosol] + myo-inositol [cytosol]. inositol transport via sodium symport, encoded by SLC5A3. PMID 12748858, 1372904, 15546855, 7537337, 7789985.
- 2 Sodium [extracellular space] + myo-inositol [extracellular space] ⇌ 2 Sodium [cytosol] + myo-inositol [cytosol]. inositol transport via sodium symport, encoded by SLC5A11. PMID 12039040, 12133831.
- keratan sulfate II (core 2-linked) [Golgi apparatus] → keratan sulfate II (core 2-linked) [extracellular space]. keratan sulfate II (core2) transport, golgi to extracellular, no gene assigned.
- keratan sulfate II (core 4-linked) [Golgi apparatus] → keratan sulfate II (core 4-linked) [extracellular space]. keratan sulfate II (core4) transport, golgi to extracellular, no gene assigned.
- keratan sulfate I [Golgi apparatus] → keratan sulfate I [extracellular space]. keratan sulfate I transport, golgi to extracellular, no gene assigned.
- lactose [Golgi apparatus] → Lactose [extracellular space]. lactose transport from Golgi to extracellular (via vesicle), no gene assigned. this reaciton is only found in lactating mammary cells NCD
- leukotriene A4(1-) [extracellular space] ⇌ leukotriene A4(1-) [cytosol]. leukotriene A4 transport (EC 1.1.1.27), no gene assigned. PMID 15987839, 9927705.
- leukotriene B4(1-) [extracellular space] ⇌ leukotriene B4(1-) [cytosol]. leukotriene B4 transport, no gene assigned.
- Leukotriene D4 [extracellular space] ⇌ Leukotriene D4 [cytosol]. leukotriene D4 transport, no gene assigned. PMID 10358072, 12507753, 9334206.
- leukotriene E4(1-) [extracellular space] ⇌ leukotriene E4(1-) [cytosol]. leukotriene E4 transport, no gene assigned.
- leukotriene F4 [extracellular space] ⇌ leukotriene F4 [cytosol]. leukotriene F4 transport, no gene assigned.
- limonene [extracellular space] ⇌ limonene [cytosol]. xenobiotic transport, no gene assigned. unknown mechanism, xenobiotic transport (original and metabolized) NJ
- H2O [cytosol] + ATP(4-) [cytosol] + Sodium [extracellular space] + Lipoate [extracellular space] → ADP [cytosol] + proton [cytosol] + hydrogenphosphate [cytosol] + Sodium [cytosol] + Lipoate [cytosol]. Lipoate transport via sodium symport, encoded by SLC5A6. PMID 10329687, 10334869, 12646417, 15561972, 9516450. _01-25-05 based on Wang et al., JBC, 1999,1 274(21), 14875-14888. IT 03-07-05:replaced IT: now based on  Balamurugan et al, 2005, Am J Physiol Renal Physiol, 288, F823-831,2005